1496.3066.PATRIC.KEGGprot.bhi (csbl/cdifficile_diet_interactions): genome-scale metabolic model of an organism or community that the file does not name
File 1496.3066.PATRIC.KEGGprot.bhi.sbml in the GitHub repository csbl/cdifficile_diet_interactions.

The model has 1103 reactions, 1208 metabolites and 1199 genes. Metabolites by compartment: cytosol 1162, extracellular 46.
The model file names no subsystems; reactions are grouped by the subsystem or pathway that their identifiers have in BiGG, VMH, KEGG or MetaCyc, so a group may be only a fragment of its pathway.

Subsystems (reactions, genes):
- Reactions with no subsystem: 105, 183
- Purine metabolism: 72, 84
- Pyrimidine metabolism: 58, 58
- Exchange and demand reactions: 47, 0
- Porphyrin and chlorophyll metabolism: 39, 45
- Transport: 39, 0
- Glycolysis / Gluconeogenesis: 28, 58
- Cysteine and methionine metabolism: 26, 40
- Fatty acid biosynthesis: 25, 16
- Arginine and proline metabolism: 23, 43
- Alanine, aspartate and glutamate metabolism: 20, 39
- Glycine, serine and threonine metabolism: 20, 31
- Fructose and mannose metabolism: 19, 75
- Phenylalanine, tyrosine and tryptophan biosynthesis: 18, 24
- Amino sugar and nucleotide sugar metabolism: 16, 23
- Pentose phosphate pathway: 16, 32
- Nicotinate and nicotinamide metabolism: 16, 18
- Ubiquinone and other terpenoid-quinone biosynthesis: 15, 28
- Phenylalanine metabolism: 15, 35
- Methane metabolism: 15, 30
- Starch and sucrose metabolism: 15, 30
- Histidine metabolism: 14, 21
- Glycerophospholipid metabolism: 14, 20
- Pantothenate and CoA biosynthesis: 14, 13
- One carbon pool by folate: 14, 9
- Lysine biosynthesis: 13, 35
- Valine, leucine and isoleucine biosynthesis: 13, 8
- Galactose metabolism: 13, 38
- Terpenoid backbone biosynthesis: 13, 14
- Folate biosynthesis: 12, 17
- Biosynthesis of unsaturated fatty acids: 11, 5
- Vitamin B6 metabolism: 10, 5
- Riboflavin metabolism: 10, 14
- Tryptophan metabolism: 10, 11
- Pyruvate metabolism: 9, 25
- Butanoate metabolism: 9, 18
- Glyoxylate and dicarboxylate metabolism: 9, 18
- Thiamine metabolism: 9, 16
- Propanoate metabolism: 8, 13
- Fatty Acid Degradation: 8, 17
- Selenocompound metabolism: 8, 25
- Pentose and glucuronate interconversions: 8, 17
- Chloroalkane and chloroalkene degradation: 8, 11
- Drug metabolism - other enzymes: 8, 13
- Peptidoglycan biosynthesis: 8, 10
- Glutathione metabolism: 8, 8
- Nitrogen metabolism: 7, 19
- Chlorocyclohexane and chlorobenzene degradation: 7, 3
- Glycerolipid metabolism: 7, 13
- Streptomycin biosynthesis: 6, 17
- Tyrosine metabolism: 6, 7
- Toluene degradation: 6, 3
- Valine, leucine and isoleucine degradation: 6, 3
- Glucosinolate biosynthesis: 6, 1
- Aminobenzoate degradation: 5, 9
- Cyanoamino acid metabolism: 5, 5
- Benzoate degradation: 4, 10
- Sulfur metabolism: 4, 5
- D-Glutamine and D-glutamate metabolism: 4, 5
- Monoterpenoid biosynthesis: 4, 1
- Phenylpropanoid biosynthesis: 4, 4
- Lysine degradation: 4, 4
- beta-Alanine metabolism: 4, 4
- Citrate cycle (TCA cycle): 4, 4
- Lipopolysaccharide biosynthesis: 4, 4
- D-Arginine and D-ornithine metabolism: 4, 4
- D-Alanine metabolism: 3, 7
- fatty acid beta-oxidation II (peroxisome): 3, 6
- Styrene degradation: 3, 6
- Drug metabolism - cytochrome P450: 3, 2
- Fluorobenzoate degradation: 3, 2
- Limonene and pinene degradation: 3, 4
- Biotin metabolism: 3, 4
- Ascorbate and aldarate metabolism: 3, 14
- Lipoic acid metabolism: 3, 4
- Taurine and hypotaurine metabolism: 3, 5
- Phosphonate and phosphinate metabolism: 2, 2
- Carbon fixation in photosynthetic organisms: 2, 8
- Naphthalene degradation: 2, 5
- Caprolactam degradation: 2, 4
- Butirosin and neomycin biosynthesis: 2, 2
- Fatty acid elongation: 2, 4
- dTDP-3-acetamido-alpha-D-fucose biosynthesis: 2, 2
- Arachidonic acid metabolism: 2, 1
- Inositol phosphate metabolism: 2, 3
- molybdenum cofactor biosynthesis: 2, 8
- Sphingolipid metabolism: 2, 2
- Carotenoid biosynthesis: 2, 3
- Biosynthesis of vancomycin group antibiotics: 1, 3
- Biosynthesis of ansamycins: 1, 6
- cyanate degradation: 1, 2
- Tropane, piperidine and pyridine alkaloid biosynthesis: 1, 2
- Metabolism of xenobiotics by cytochrome P450: 1, 2
- Retinol metabolism: 1, 2
- N-Glycan biosynthesis: 1, 2
- trehalose degradation I (low osmolarity): 1, 5
- nylon-6 oligomer degradation: 1, 1
- pyruvate fermentation to acetate and lactate I: 1, 5
- Synthesis and degradation of ketone bodies: 1, 1
- superpathway of cytosolic glycolysis (plants), pyruvate dehydrogenase and TCA cycle: 1, 2
- superpathway of (Kdo)2-lipid A biosynthesis: 1, 1
- Steroid hormone biosynthesis: 1, 1
- glycerol degradation V: 1, 3
- Biosynthesis of siderophore group nonribosomal peptides: 1, 1
- enterobacterial common antigen biosynthesis: 1, 1
- S-methyl-5'-thioadenosine degradation III: 1, 5
- Xylene degradation: 1, 1
- citrate lyase activation: 1, 1
- Steroid degradation: 1, 1
- Ether lipid metabolism: 1, 1
- acetyl-CoA fermentation to butanoate II: 1, 1
- Aminoacyl-tRNA biosynthesis: 1, 1
- Carbon fixation pathways in prokaryotes: 1, 1
- iron reduction and absorption: 1, 0
- thiazole biosynthesis III (eukaryotes): 1, 0
- L-lysine biosynthesis I: 1, 0
- ATP biosynthesis: 1, 0
- L-histidine degradation I: 1, 0
- oleoresin monoterpene volatiles biosynthesis: 1, 0
- poly(ribitol phosphate) wall teichoic acid biosynthesis I (B. subtilis): 1, 0
- thiazole component of thiamine diphosphate biosynthesis IV: 1, 0
- L-methionine biosynthesis IV (archaea): 1, 0
- Bisphenol degradation: 1, 0
- nitrate reduction I (denitrification): 1, 0
- nitrate reduction V (assimilatory): 1, 0
- nitrogen fixation I (ferredoxin): 1, 0
- 4-aminophenol degradation: 1, 0
- hydrogen production I: 1, 0

Biomass reaction Biomass Reaction: 0.4 Protein biosynthesis + 0.15 RNA transcription + 0.05 DNA replication + 0.05 Lipid + 0.2 Cell Wall polymer + 0.2 Cofactor Pool + 20 H2O + 20 ATP => Biomass + 20 ADP + 20 Phosphate